Nicotinate and nicotinamide metabolism in Saccharomyces cerevisiae S288C
Subsystem of The Consensus Genome-Scale Metabolic Model of Yeast (hongzhonglu/digital_cell_course), a genome-scale metabolic model of Saccharomyces cerevisiae S288C. It holds 13 reactions and 16 genes.

1. 5'-nucleotidase (CMP) (r_0076), EC 3.1.3.-
   CMP + H2O => cytidine + phosphate  (cytoplasm)
   Genes: PHM8 [YER037W] or SDT1 [YGL224C]
   Evidence: PMID 11934891, 23670538
   KEGG R00511; MetaNetX MNXR102034

2. 5'-nucleotidase (UMP) (r_0078), EC 3.1.3.-
   H2O + UMP => phosphate + uridine  (cytoplasm)
   Genes: PHM8 [YER037W] or SDT1 [YGL224C]
   Evidence: PMID 11934891, 23670538
   KEGG R00963; MetaNetX MNXR102032

3. NAD diphosphatase (r_0764), EC 3.6.1.22
   H2O + NAD => AMP + 2 H+ + NMN  (peroxisome)
   Genes: NPY1 [YGL067W]
   KEGG R00103; MetaNetX MNXR101861

4. NAD nucleosidase nuclear (r_0767), EC 3.5.1.-
   H2O + NAD => ADP-ribose + H+ + nicotinamide  (nucleus)
   Genes: SIR2 [YDL042C] or HST4 [YDR191W] or HST1 [YOL068C] or HST3 [YOR025W] or HST2 [YPL015C]
   Evidence: PMID 17482543
   KEGG R00102; MetaNetX MNXR101888

5. NADH kinase (r_0771), EC 2.7.1.23, 2.7.1.86
   ATP + NADH => ADP + H+ + NADPH  (cytoplasm)
   Genes: YEF1 [YEL041W] or UTR1 [YJR049C]
   Evidence: PMID 15978040
   KEGG R00105; MetaNetX MNXR106390

6. NAPRtase (r_0774), EC 6.3.4.21
   ATP + H+ + nicotinate + PRPP => ADP + diphosphate + nicotinic acid D-ribonucleotide + phosphate  (cytoplasm)
   Genes: NPT1 [YOR209C]
   KEGG R01724; MetaNetX MNXR101909

7. nicotinate-nucleotide adenylyltransferase (r_0785), EC 2.7.7.1, 2.7.7.18
   ATP + H+ + nicotinic acid D-ribonucleotide => deamido-NAD(+) + diphosphate  (cytoplasm)
   Genes: NMA2 [YGR010W] or NMA1 [YLR328W]
   Evidence: PMID 15078171
   KEGG R03005; MetaNetX MNXR101978

8. NAD synthase (r_0768), EC 6.3.5.1
   ATP + deamido-NAD(+) + H2O + L-glutamine => AMP + diphosphate + H+ + L-glutamate + NAD  (cytoplasm)
   Genes: QNS1 [YHR074W]
   Evidence: PMID 12771147
   KEGG R00257; MetaNetX MNXR97678

9. NAPRtase (r_0775), EC 6.3.4.21
   ATP + H+ + nicotinate + PRPP => ADP + diphosphate + nicotinic acid D-ribonucleotide + phosphate  (mitochondrion)
   Genes: NPT1 [YOR209C]
   KEGG R01724; MetaNetX MNXR101909

10. nicotinamide-nucleotide adenylyltransferase (r_0783), EC 2.7.7.1, 2.7.7.18
   ATP + H+ + NMN => diphosphate + NAD  (cytoplasm)
   Genes: POF1 [YCL047C] or NMA1 [YLR328W]
   Evidence: PMID 15078171
   KEGG R00137; MetaNetX MNXR95841

11. nicotinamide-nucleotide adenylyltransferase (r_0784), EC 2.7.7.1, 2.7.7.18
   ATP + H+ + NMN => diphosphate + NAD  (nucleus)
   Genes: NMA2 [YGR010W] or NMA1 [YLR328W]
   Evidence: PMID 15078171
   KEGG R00137; MetaNetX MNXR95841

12. nicotinate-nucleotide diphosphorylase (carboxylating) (r_0786), EC 2.4.2.19
   2 H+ + PRPP + quinolinate => CO2 + diphosphate + nicotinic acid D-ribonucleotide  (cytoplasm)
   Genes: BNA6 [YFR047C]
   KEGG R03348; MetaNetX MNXR101980

13. deamino-NAD diphosphatase (r_4759), EC 3.6.1.22
   H2O + deamido-NAD(+) => AMP + 2 H+ + nicotinic acid D-ribonucleotide  (peroxisome)
   Genes: NPY1 [YGL067W]
   KEGG R03004; MetaNetX MNXR190936
   Note: New rxns from databases curation (PR #304)